# Cardiolipin Biosynthesis CL(15:0/20:0/20:0/24:0) (SMP0662650)

Organism: Rattus norvegicus
Category: Metabolite Pathway / Metabolic
Propagated by homology from SMP0222135

## Description
Cardiolipin (CL) is an important component of the inner mitochondrial membrane where it constitutes about 20% of the total lipid composition. It is essential for the optimal function of numerous enzymes that are involved in mitochondrial energy metabolism (Wikipedia). Cardiolipin biosynthesis occurs mainly in the mitochondria, but there also exists an alternative synthesis route for CDP-diacylglycerol that takes place in the endoplasmic reticulum. This second route may supplement this pathway. All membrane-localized enzymes are coloured dark green in the image. First, dihydroxyacetone phosphate (or glycerone phosphate) from glycolysis is used by the cytosolic enzyme glycerol-3-phosphate dehydrogenase [NAD(+)] to synthesize sn-glycerol 3-phosphate. Second, the mitochondrial outer membrane enzyme glycerol-3-phosphate acyltransferase esterifies an acyl-group to the sn-1 position of sn-glycerol 3-phosphate to form 1-acyl-sn-glycerol 3-phosphate (lysophosphatidic acid or LPA). Third, the enzyme 1-acyl-sn-glycerol-3-phosphate acyltransferase converts LPA into phosphatidic acid (PA or 1,2-diacyl-sn-glycerol 3-phosphate) by esterifying an acyl-group to the sn-2 position of the glycerol backbone. PA is then transferred to the inner mitochondrial membrane to continue cardiolipin synthesis. Fourth, magnesium-dependent phosphatidate cytidylyltransferase catalyzes the conversion of PA into CDP-diacylglycerol. Fifth, CDP-diacylglycerol--glycerol-3-phosphate 3-phosphatidyltransferase synthesizes phosphatidylglycerophosphate (PGP). Sixth, phosphatidylglycerophosphatase and protein-tyrosine phosphatase dephosphorylates PGP to form phosphatidylglycerol (PG). Last, cardiolipin synthase catalyzes the synthesis of cardiolipin by transferring a phosphatidyl group from a second CDP-diacylglycerol to PG. It requires a divalent metal cation cofactor.

## References
PMID 15057822, PMID 22673903, PMID 15489334, PMID 15632090